AGORA2 Enterococcus faecalis Fly 2: Nucleotide interconversion
Organism: Enterococcus faecalis Fly 2
70 reactions and 35 genes.

1. 2,3-Cyclic UMP 3-nucleotidohydrolase (23PDE2), EC 3.1.4.16
   2,3-cyclic UMP(1-) + H2O -> 3-UMP(2-) + H+  (cytosol)
   Genes: WOC_RS14455 or WOC_RS03810

2. 2,3-Cyclic CMP 3-nucleotidohydrolase (23PDE4), EC 3.1.4.16
   2,3-Cyclic CMP + H2O -> 3-cmp + H+  (cytosol)
   Genes: WOC_RS14455 or WOC_RS03810

3. 2,3-Cyclic AMP 3-nucleotidohydrolase (23PDE7), EC 3.1.4.16
   2,3-Cyclic AMP + H2O -> 3-AMP(2-) + H+  (cytosol)
   Genes: WOC_RS03810 or WOC_RS14455

4. 2,3-Cyclic GMP 3-nucleotidohydrolase (23PDE9), EC 3.1.4.16
   2,3-Cyclic GMP + H2O -> 3-GMP + H+  (cytosol)
   Genes: WOC_RS03810 or WOC_RS14455

5. Adenylate Kinase (ADK1), EC 2.7.4.3
   AMP + ATP <-> 2 ADP  (cytosol)
   Genes: 1169303.3.264_17.peg

6. adenylate kinase (Inorganic triphosphate) (ADK2), EC 2.7.4.3
   AMP + triphosphate(5-) <-> ADP + Diphosphate  (cytosol)
   Genes: WOC_RS04360

7. Adentylate Kinase (GTP) (ADK3), EC 2.7.4.10, 2.7.4.4
   AMP + GTP <-> ADP + GDP  (cytosol)
   Genes: 1169303.3.264_17.peg

8. Adenylate Cyclase (ADNCYC), EC 4.6.1.1
   ATP -> 3,5-cyclic AMP(1-) + Diphosphate  (cytosol)
   Genes: WOC_RS13635 or WOC_RS13635

9. ADPribose Diphosphatase (ADPRDP), EC 3.6.1.13
   ADPribose + H2O -> AMP + 2 H+ + alpha-D-Ribose 5-phosphate  (cytosol)
   Genes: WOC_RS13745

10. 3, 5-Bisphosphate Nucleotidase (BPNT), EC 3.1.3.7, 3.1.3.97
   H2O + adenosine 3,5-bismonophosphate(4-) -> AMP + phosphate  (cytosol)

11. ATPcytidine 5-Phosphotransferase (CYTDK1), EC 2.7.1.213, 2.7.1.48
   ATP + Cytidine -> ADP + CMP + H+  (cytosol)
   Genes: WOC_RS06395

12. cytidine kinase (GTP) (CYTDK2), EC 2.7.1.213, 2.7.1.48
   Cytidine + GTP -> CMP + GDP + H+  (cytosol)
   Genes: WOC_RS06395

13. Cytidylate Kinase (CMP) (CYTK1), EC 2.7.4.14, 2.7.4.25
   ATP + CMP <-> ADP + CDP  (cytosol)
   Genes: WOC_RS09700

14. adenylate kinase (CTP) (ADK5)
   AMP + CTP <-> ADP + CDP  (cytosol)
   Genes: 1169303.3.264_17.peg

15. Nucleoside-Diphosphate Kinase (ATP:CDP) (NDPK3), EC 2.7.4.6
   ATP + CDP <-> ADP + CTP  (cytosol)
   Genes: WOC_RS07405

16. ribonucleoside-triphosphate reductase (CTP) (RNTR3), EC 1.17.4.2
   CTP + Reduced thioredoxin -> dCTP + H2O + Oxidized thioredoxin  (cytosol)
   Genes: WOC_RS14000

17. adenylate kinase (dCTP) (ADK8)
   AMP + dCTP <-> ADP + dCDP  (cytosol)
   Genes: 1169303.3.264_17.peg

18. Cytidylate Kinase (dCMP) (CYTK2), EC 2.7.4.13, 2.7.4.14, 2.7.4.25
   ATP + dCMP <-> ADP + dCDP  (cytosol)
   Genes: WOC_RS09700

19. Nucleoside-Diphosphate Kinase (ATP:dCDP) (NDPK7), EC 2.7.4.6
   ATP + dCDP <-> ADP + dCTP  (cytosol)
   Genes: WOC_RS07405

20. Ribonucleoside-Diphosphate Reductase (CDP) (RNDR3), EC 1.17.4.1
   CDP + Reduced thioredoxin -> dCDP + H2O + Oxidized thioredoxin  (cytosol)
   Genes: WOC_RS05315 and WOC_RS05320 and (WOC_RS05325 or WOC_RS09410)

21. Deoxyuridine Kinase (ATP:Deoxyuridine) (DURIK1), EC 2.7.1.145, 2.7.1.21
   ATP + Deoxyuridine -> ADP + dUMP + H+  (cytosol)
   Genes: WOC_RS13100

22. Thymidylate Synthase (TMDS), EC 2.1.1.45
   dUMP + 5,10-Methylenetetrahydrofolate -> 7,8-Dihydrofolate + dTMP  (cytosol)
   Genes: 1169303.3.1319_20.peg

23. DTMP Kinase (DTMPK), EC 2.7.4.12, 2.7.4.13, 2.7.4.9
   ATP + dTMP -> ADP + dTDP  (cytosol)
   Genes: WOC_RS14050

24. adenylate kinase (dTTP) (ADK10)
   AMP + dTTP <-> ADP + dTDP  (cytosol)
   Genes: 1169303.3.264_17.peg

25. Nucleoside-Diphosphate Kinase (ATP:dTDP) (NDPK4), EC 2.7.4.6
   ATP + dTDP <-> ADP + dTTP  (cytosol)
   Genes: WOC_RS07405

26. Deoxyuridine Phosphorylase (DURIPP), EC 2.4.2.1, 2.4.2.2, 2.4.2.3, 2.4.2.4
   Deoxyuridine + phosphate <-> 2-Deoxy-D-ribose 1-phosphate + uracil  (cytosol)
   Genes: (WOC_RS04170 or WOC_RS04175) or WOC_RS04120

27. Inosine hydrolase (INSH), EC 3.2.2.8
   H2O + Inosine -> Hypoxanthine + D-ribose  (cytosol)
   Genes: WOC_RS11335

28. hypoxanthine dehydrogenase (HXAND), EC 1.17.1.4
   H2O + Hypoxanthine + NAD+ -> H+ + NADH + Xanthine  (cytosol)
   Genes: WOC_RS13170 or WOC_RS13170

29. Purine-Nucleoside Phosphorylase (Xanthosine) (PUNP7), EC 2.4.2.-, 2.4.2.1
   phosphate + xanthosine <-> alpha-D-Ribose 1-phosphate + Xanthine  (cytosol)
   Genes: WOC_RS04175 or WOC_RS04170

30. Purine-Nucleoside Phosphorylase (Adenosine) (PUNP1), EC 2.4.2.1
   Adenosine + phosphate <-> Adenine + alpha-D-Ribose 1-phosphate  (cytosol)
   Genes: WOC_RS04175 or WOC_RS04170

31. adenine deaminase (ADD), EC 3.5.4.2
   Adenine + H2O + H+ -> Hypoxanthine + Ammonium  (cytosol)
   Genes: WOC_RS08485

32. Nucleoside-Diphosphate Kinase (ATP:GDP) (NDPK1), EC 2.7.4.6
   ATP + GDP <-> ADP + GTP  (cytosol)
   Genes: WOC_RS07405

33. Nucleoside-Diphosphate Kinase (ATP:UDP) (NDPK2), EC 2.7.4.6
   ATP + UDP <-> ADP + UTP  (cytosol)
   Genes: 1169303.3.855_16.peg

34. CTP Synthase (NH3) (CTPS1), EC 6.3.4.2
   ATP + Ammonium + UTP -> ADP + CTP + 2 H+ + phosphate  (cytosol)
   Genes: WOC_RS08075

35. UTPcytidine 5-phosphotransferase (CYTDK4), EC 2.7.1.48
   Cytidine + UTP -> CMP + H+ + UDP  (cytosol)
   Genes: WOC_RS06395

36. ribonucleoside-triphosphate reductase (UTP) (RNTR4), EC 1.17.4.2
   Reduced thioredoxin + UTP -> dUTP + H2O + Oxidized thioredoxin  (cytosol)
   Genes: WOC_RS14000

37. adenylate kinase (dUTP) (ADK11)
   AMP + dUTP <-> ADP + dUDP  (cytosol)
   Genes: 1169303.3.264_17.peg

38. Nucleoside-Diphosphate Kinase (ATP:dUDP) (NDPK6), EC 2.7.4.6
   ATP + dUDP <-> ADP + dUTP  (cytosol)
   Genes: WOC_RS07405

39. Uridine triphosphate:AMP phosphotransferase (UTPATPT), EC 2.7.4.10
   AMP + UTP <-> ADP + UDP  (cytosol)
   Genes: 1169303.3.264_17.peg

40. 5-Nucleotidase (AMP) (NTD7), EC 3.1.3.5
   AMP + H2O -> Adenosine + phosphate  (cytosol)
   Genes: WOC_RS03810

41. Ribonucleoside-Diphosphate Reductase (ADP) (RNDR1), EC 1.17.4.1
   ADP + Reduced thioredoxin -> dADP + H2O + Oxidized thioredoxin  (cytosol)
   Genes: WOC_RS05315 and WOC_RS05320 and (WOC_RS09410 or WOC_RS05325)

42. adenylate kinase (dATP) (ADK7)
   AMP + dATP <-> ADP + dADP  (cytosol)
   Genes: 1169303.3.264_17.peg

43. guanylate kinase (GMPdATP) (GK2), EC 2.7.4.8
   dATP + GMP <-> dADP + GDP  (cytosol)
   Genes: WOC_RS15340 or WOC_RS13290

44. Nucleoside-Diphosphate Kinase (ATP:dADP) (NDPK8), EC 2.7.4.6
   ATP + dADP <-> ADP + dATP  (cytosol)
   Genes: WOC_RS07405

45. ATP:AMP Phosphotransferase Ec:2.7.4.11 (r0345)
   ATP + dAMP(2-) <-> ADP + dADP  (cytosol)
   Genes: WOC_RS04360

46. Ribonucleoside-Diphosphate Reductase (GDP) (RNDR2), EC 1.17.4.1
   GDP + Reduced thioredoxin -> dGDP + H2O + Oxidized thioredoxin  (cytosol)
   Genes: WOC_RS05315 and WOC_RS05320 and (WOC_RS09410 or WOC_RS05325)

47. adenylate kinase (dGTP) (ADK9)
   AMP + dGTP <-> ADP + dGDP  (cytosol)
   Genes: 1169303.3.264_17.peg

48. Deoxyguanylate Kinase (dGMP:ATP) (DGK1), EC 2.7.4.12, 2.7.4.13, 2.7.4.8
   ATP + dGMP <-> ADP + dGDP  (cytosol)
   Genes: WOC_RS13290 or WOC_RS15340

49. Nucleoside-Diphosphate Kinase (ATP:dGDP) (NDPK5), EC 2.7.4.6
   ATP + dGDP <-> ADP + dGTP  (cytosol)
   Genes: WOC_RS07405

50. Ribonucleoside-Diphosphate Reductase (UDP) (RNDR4), EC 1.17.4.1
   Reduced thioredoxin + UDP -> dUDP + H2O + Oxidized thioredoxin  (cytosol)
   Genes: WOC_RS05320 and (WOC_RS09410 or WOC_RS05325) and WOC_RS05315

51. ribonucleoside-triphosphate reductase (ATP) (RNTR1), EC 1.17.4.2
   ATP + Reduced thioredoxin -> dATP + H2O + Oxidized thioredoxin  (cytosol)
   Genes: WOC_RS14000

52. ribonucleoside-triphosphate reductase (GTP) (RNTR2), EC 1.17.4.2
   GTP + Reduced thioredoxin -> dGTP + H2O + Oxidized thioredoxin  (cytosol)
   Genes: WOC_RS14000

53. Thymidine Kinase (ATP:Thymidine) (TMDK1), EC 2.7.1.145, 2.7.1.21
   ATP + Thymidine -> ADP + dTMP + H+  (cytosol)
   Genes: WOC_RS13100

54. uridylate kinase (UMP) (URIDK1), EC 2.7.4.22
   ATP + UMP -> ADP + UDP  (cytosol)
   Genes: 1169303.3.1854_15.peg

55. Adenylosuccinate Synthase (ADSS), EC 6.3.4.4
   L-aspartate + GTP + IMP -> N6-(1,2-Dicarboxyethyl)-AMP + GDP + 2 H+ + phosphate  (cytosol)
   Genes: 1169303.3.59.peg

56. ITPcytidine 5-phosphotransferase (CYTDK3), EC 2.7.4.14
   Cytidine + ITP(3-) -> CMP + H+ + IDP(3-)  (cytosol)
   Genes: WOC_RS09700

57. Nucleoside-Diphosphate Kinase (ATP:IDP) (NDPK9), EC 2.7.4.6
   ATP + IDP(3-) <-> ADP + ITP(3-)  (cytosol)
   Genes: WOC_RS07405

58. Deoxyadenosine Deaminase (DADA), EC 3.5.4.4
   2-deoxyadenosine + H2O + H+ -> Deoxyinosine + Ammonium  (cytosol)
   Genes: WOC_RS04110

59. Deoxyadenosine Kinase (DADNK), EC 2.7.1.145, 2.7.1.74, 2.7.1.76
   ATP + 2-deoxyadenosine -> ADP + dAMP(2-) + H+  (cytosol)
   Genes: WOC_RS06000 and WOC_RS06000

60. 5-Nucleotidase (dAMP) (NTD6), EC 3.1.3.5, 3.1.3.89
   dAMP(2-) + H2O -> 2-deoxyadenosine + phosphate  (cytosol)
   Genes: WOC_RS03810

61. Guanylate Kinase (GMP:ATP) (GK1), EC 2.7.4.8
   ATP + GMP <-> ADP + GDP  (cytosol)
   Genes: WOC_RS13290 or WOC_RS15340

62. GMP Reductase (GMPR), EC 1.7.1.7
   GMP + 2 H+ + NADPH -> IMP + NADP+ + Ammonium  (cytosol)
   Genes: 1169303.3.1883.peg

63. IMP Dehydrogenase (IMPD), EC 1.1.1.205
   H2O + IMP + NAD+ -> H+ + NADH + Xanthosine 5-phosphate  (cytosol)
   Genes: 1169303.3.1632_19.peg or 1169303.3.210_19.peg

64. GMP Synthase (GMPS2), EC 6.3.5.2
   ATP + L-glutamine + H2O + Xanthosine 5-phosphate -> AMP + L-glutamate + GMP + 2 H+ + Diphosphate  (cytosol)
   Genes: 1169303.3.4_17.peg

65. 5-Nucleotidase (GMP) (NTD9), EC 3.1.3.5
   GMP + H2O -> Guanosine + phosphate  (cytosol)
   Genes: WOC_RS03810

66. Guanosine ribohydrolase (GNNUC), EC 3.2.2.1
   Guanosine + H2O -> Guanine + D-ribose  (cytosol)
   Genes: WOC_RS11335

67. 5-Nucleotidase (XMP) (NTD10), EC 3.1.3.5
   H2O + Xanthosine 5-phosphate -> phosphate + xanthosine  (cytosol)
   Genes: WOC_RS03810

68. Xanthosine hydrolase (XTSNH), EC 3.2.2.8
   H2O + xanthosine -> D-ribose + Xanthine  (cytosol)
   Genes: WOC_RS11335

69. 5-Nucleotidase (dGMP) (NTD8), EC 3.1.3.5, 3.1.3.89
   dGMP + H2O -> Deoxyguanosine + phosphate  (cytosol)
   Genes: WOC_RS03810

70. ATP:Deoxyguanosine 5-Phosphotransferase (r0456), EC 2.7.1.113
   ATP + Deoxyguanosine -> ADP + dGMP + H+  (cytosol)
   Genes: WOC_RS06000 and WOC_RS06000